One subsystem of AGORA2 Escherichia coli O104 H4 str 11 4632 C2, a genome-scale metabolic model of Escherichia coli O104 H4 str 11 4632 C2, version 2.01: 5 reactions and 9 genes.

1. Propanoate:CoA ligase (AMP-forming) irreversible
   ATP + H+ + Propionate -> Propinol adenylate + Diphosphate  (cytosol)
   Genes: EULG_RS19020 or WP_000078239.1

2. Propinol Adenylate:Coa Ligase (AMP-Forming) Ec:6.2.1.17 Ec:6.2.1.1
   Propinol adenylate + CoA <-> AMP + H+ + Propanoyl-CoA  (cytosol)
   Genes: EULG_RS19020 or WP_000078239.1

3. ATP:(R)-Glycerate 3-Phosphotransferase Ec:2.7.1.31
   ATP + D-glycerate -> 3-Phospho-D-glycerate + ADP + H+  (cytosol)
   Genes: (WP_001299416.1 or WP_000706355.1 or EULG_RS14655) or (EULG_RS03470 or WP_000789751.1 or EULG_RS08055)

4. Isocitrate:NADP+ Oxidoreductase (Decarboxylating) Ec:1.1.1.42
   Isocitrate + NADP+ <-> oxalatosuccinate(3-) + H+ + NADPH  (cytosol)
   Genes: EULG_RS10765

5. Oxalosuccinate:NADP+ Oxidoreductase (Decarboxylating) Ec:1.1.1.42
   oxalatosuccinate(3-) + H+ -> 2-Oxoglutarate + CO2  (cytosol)
   Genes: EULG_RS10765

Genes: EULG_RS10765, EULG_RS19020, WP_000078239.1, WP_001299416.1, WP_000706355.1, EULG_RS14655, EULG_RS03470, WP_000789751.1, EULG_RS08055

Subsystem: Unassigned